A KEGG organism pathway
Organism: Rubrivivax gelatinosus (Prokaryotes > Bacteria > Betaproteobacteria > Rubrivivax)
Genes are placed on KEGG's reference pathway by orthology. The organism may not use every step.

## Reaction sequence 1
1. ADP => dADP. dADP + Thioredoxin disulfide + H2O <=> Thioredoxin + ADP (R02017, EC 1.17.4.1). Catalysed by ribonucleoside-diphosphate reductase alpha chain: nrdJ (RGE_23000), nrdA (RGE_42320); ribonucleoside-diphosphate reductase beta chain: nrdB (RGE_42310).
2. dADP <=> dATP. ATP + dADP <=> ADP + dATP (R01137, EC 2.7.4.6). Catalysed by nucleoside-diphosphate kinase: ndk (RGE_27600).
3. New starting compound: GDP => dGDP. dGDP + Thioredoxin disulfide + H2O <=> GDP + Thioredoxin (R02019, EC 1.17.4.1). Catalysed by ribonucleoside-diphosphate reductase alpha chain: nrdJ, nrdA; ribonucleoside-diphosphate reductase beta chain: nrdB.
4. dGDP <=> dGTP. ATP + dGDP <=> ADP + dGTP (R01857, EC 2.7.4.6). Catalysed by nucleoside-diphosphate kinase: ndk.
5. New starting compound: CDP => dCDP. dCDP + Thioredoxin disulfide + H2O <=> Thioredoxin + CDP (R02024, EC 1.17.4.1). Catalysed by ribonucleoside-diphosphate reductase alpha chain: nrdJ, nrdA; ribonucleoside-diphosphate reductase beta chain: nrdB.
6. dCDP <=> dCTP. ATP + dCDP <=> ADP + dCTP (R02326, EC 2.7.4.6). Catalysed by nucleoside-diphosphate kinase: ndk.
7. New starting compound: UDP <=> dUDP. dUDP + Thioredoxin disulfide + H2O <=> Thioredoxin + UDP (R02018, EC 1.17.4.1). Catalysed by ribonucleoside-diphosphate reductase alpha chain: nrdJ, nrdA; ribonucleoside-diphosphate reductase beta chain: nrdB.
8. dUDP <=> dUTP. ATP + dUDP <=> ADP + dUTP (R02331, EC 2.7.4.6). Catalysed by nucleoside-diphosphate kinase: ndk.

## Reaction sequence 2
1. UDP <=> dUDP. Reaction R02018 (nrdJ, nrdA, nrdB), as in step 7 of reaction sequence 1.
2. dUDP <=> dUTP. Reaction R02331 (ndk), as in step 8 of reaction sequence 1.
3. dUTP => dUMP. dUTP + H2O <=> dUMP + Diphosphate (R02100, EC 3.6.1.23). Catalysed by dUTP diphosphatase: dut (RGE_34870).
4. dUMP => dTMP. dUMP + 5,10-Methylenetetrahydrofolate <=> Dihydrofolate + dTMP (R02101, EC 2.1.1.45). Catalysed by thymidylate synthase: thyA (RGE_14480), RGE_29970.
5. dTMP => dTDP. ATP + dTMP <=> ADP + dTDP (R02094, EC 2.7.4.9). Catalysed by dTMP kinase: tmk (RGE_26090).
6. dTDP <=> dTTP. ATP + dTDP <=> ADP + dTTP (R02093, EC 2.7.4.6). Catalysed by nucleoside-diphosphate kinase: ndk.

## Reaction sequence 3
1. IMP => Xanthosine 5'-phosphate. IMP + NAD+ + H2O <=> Xanthosine 5'-phosphate + NADH + H+ (R01130, EC 1.1.1.205). Catalysed by IMP dehydrogenase: guaB (RGE_30970).
2. Xanthosine 5'-phosphate => GMP. ATP + Xanthosine 5'-phosphate + Ammonia <=> AMP + Diphosphate + GMP (R01230, EC 6.3.5.2). Catalysed by GMP synthase (glutamine-hydrolysing): RGE_26180, guaA (RGE_30950). Alternatively: ATP + Xanthosine 5'-phosphate + L-Glutamine + H2O <=> AMP + Diphosphate + GMP + L-Glutamate (R01231, EC 6.3.5.2). Catalysed by GMP synthase (glutamine-hydrolysing): RGE_26180, guaA.
3. GMP <=> GDP. ATP + GMP <=> ADP + GDP (R00332, EC 2.7.4.8). Catalysed by guanylate kinase: gmk (RGE_35660).
4. GDP <=> GTP. ATP + GDP <=> ADP + GTP (R00330, EC 2.7.4.6). Catalysed by nucleoside-diphosphate kinase: ndk.

## Reaction sequence 4
1. UMP <=> UDP. ATP + UMP <=> ADP + UDP (R00158, EC 2.7.4.22). Catalysed by uridylate kinase: pyrH (RGE_27370).
2. UDP <=> UTP. ATP + UDP <=> ADP + UTP (R00156, EC 2.7.4.6). Catalysed by nucleoside-diphosphate kinase: ndk.
3. UTP => CTP. ATP + UTP + Ammonia <=> ADP + Orthophosphate + CTP (R00571, EC 6.3.4.2). Catalysed by CTP synthase: pyrG (RGE_15020). Alternatively: ATP + UTP + L-Glutamine + H2O <=> ADP + Orthophosphate + CTP + L-Glutamate (R00573, EC 6.3.4.2). Catalysed by CTP synthase: pyrG.
4. CTP <=> CDP. ATP + CDP <=> ADP + CTP (R00570, EC 2.7.4.6). Catalysed by nucleoside-diphosphate kinase: ndk.

## Reaction sequence 5 (genes listed for only part of it)
1. AMP => IMP. Reaction R00181. No gene is listed for this step.
2. IMP => Inosine. IMP + H2O <=> Inosine + Orthophosphate (R01126, EC 3.1.3.5). Catalysed by 5'-nucleotidase: RGE_07790, RGE_45750; 5'/3'-nucleotidase: surE (RGE_33360); 5'-nucleotidase / UDP-sugar diphosphatase: RGE_05350.
3. From the substrate of step 1: AMP => Adenosine. AMP + H2O <=> Adenosine + Orthophosphate (R00183, EC 3.1.3.5). Catalysed by 5'-nucleotidase: RGE_07790, RGE_45750; 5'/3'-nucleotidase: surE; 5'-nucleotidase / UDP-sugar diphosphatase: RGE_05350.
4. Adenosine => Inosine. Adenosine + H2O <=> Inosine + Ammonia (R01560, EC 3.5.4.4). Catalysed by adenosine deaminase: add (RGE_45520); purine-nucleoside/S-methyl-5'-thioadenosine phosphorylase / adenosine deaminase: RGE_23730.
5. Inosine <=> Hypoxanthine. Inosine + Orthophosphate <=> Hypoxanthine + alpha-D-Ribose 1-phosphate (R01863, EC 2.4.2.1). Catalysed by purine-nucleoside phosphorylase: punA (RGE_45580); purine-nucleoside/S-methyl-5'-thioadenosine phosphorylase / adenosine deaminase: RGE_23730.
6. Hypoxanthine => Xanthine. Hypoxanthine + NAD+ + H2O <=> Xanthine + NADH + H+ (R01768, EC 1.17.1.4). Catalysed by xanthine dehydrogenase small subunit: xdhA (RGE_39970); xanthine dehydrogenase large subunit: xdhB (RGE_39960).
7. Xanthine => Urate. Xanthine + NAD+ + H2O <=> Urate + NADH + H+ (R02103, EC 1.17.1.4). Catalysed by xanthine dehydrogenase small subunit: xdhA; xanthine dehydrogenase large subunit: xdhB.

## Reaction sequence 6
1. IMP => N6-(1,2-Dicarboxyethyl)-AMP. GTP + IMP + L-Aspartate <=> GDP + Orthophosphate + N6-(1,2-Dicarboxyethyl)-AMP (R01135, EC 6.3.4.4). Catalysed by adenylosuccinate synthase: purA (RGE_27450).
2. N6-(1,2-Dicarboxyethyl)-AMP => AMP. N6-(1,2-Dicarboxyethyl)-AMP <=> Fumarate + AMP (R01083, EC 4.3.2.2). Catalysed by adenylosuccinate lyase: purB (RGE_45860).
3. AMP <=> ADP. ATP + AMP <=> 2 ADP (R00127, EC 2.7.4.3). Catalysed by adenylate kinase: adk (RGE_32030).
4. ADP <=> ATP. ATP + NDP <=> ADP + Nucleoside triphosphate (R00331, EC 2.7.4.6). Catalysed by nucleoside-diphosphate kinase: ndk.

## Reaction sequence 7
1. GMP => Guanosine. GMP + H2O <=> Guanosine + Orthophosphate (R01227, EC 3.1.3.5). Catalysed by 5'-nucleotidase: RGE_07790, RGE_45750; 5'/3'-nucleotidase: surE; 5'-nucleotidase / UDP-sugar diphosphatase: RGE_05350.
2. Guanosine <=> Guanine. Guanosine + Orthophosphate <=> Guanine + alpha-D-Ribose 1-phosphate (R02147, EC 2.4.2.1). Catalysed by purine-nucleoside phosphorylase: punA; purine-nucleoside/S-methyl-5'-thioadenosine phosphorylase / adenosine deaminase: RGE_23730.
3. Guanine => Xanthine. Guanine + H2O <=> Xanthine + Ammonia (R01676, EC 3.5.4.3). Catalysed by guanine deaminase: guaD (RGE_39980).
4. Xanthine => Urate. Reaction R02103 (xdhA, xdhB), as in step 7 of reaction sequence 5.

## Further reactions
* AMP => Adenine. AMP + H2O <=> Adenine + D-Ribose 5-phosphate (R00182, EC 3.2.2.4). Catalysed by AMP nucleosidase: amn (RGE_43800).
* Adenine <=> AMP. AMP + Diphosphate <=> Adenine + 5-Phospho-alpha-D-ribose 1-diphosphate (R00190, EC 2.4.2.7). Catalysed by adenine phosphoribosyltransferase: apt (RGE_47000).
* Adenine => Hypoxanthine. Adenine + H2O <=> Hypoxanthine + Ammonia (R01244, EC 3.5.4.2). Catalysed by adenine deaminase: add (RGE_39460).
* GMP => IMP. IMP + Ammonia + NADP+ <=> GMP + NADPH + H+ (R01134, EC 1.7.1.7). Catalysed by GMP reductase: guaC (RGE_33930).
* dGTP => Deoxyguanosine. dGTP + H2O <=> Deoxyguanosine + Triphosphate (R01856, EC 3.1.5.1). Catalysed by dGTPase: dgt (RGE_08260).
* dGMP => Deoxyguanosine. dGMP + H2O <=> Deoxyguanosine + Orthophosphate (R01968, EC 3.1.3.5, 3.1.3.89). Catalysed by 5'-nucleotidase: RGE_07790, RGE_45750; 5'/3'-nucleotidase: surE; 5'-nucleotidase: RGE_20350; 5'-nucleotidase / UDP-sugar diphosphatase: RGE_05350.
* Deoxyguanosine <=> Guanine. Deoxyguanosine + Orthophosphate <=> Guanine + 2-Deoxy-D-ribose 1-phosphate (R01969, EC 2.4.2.1). Catalysed by purine-nucleoside phosphorylase: punA.
* dGMP <=> dGDP. ATP + dGMP <=> ADP + dGDP (R02090, EC 2.7.4.8). Catalysed by guanylate kinase: gmk.
* Cytosine => Uracil. Cytosine + H2O <=> Uracil + Ammonia (R00974, EC 3.5.4.1). Catalysed by cytosine/creatinine deaminase: codA (RGE_45440).
* Uracil => UMP. UMP + Diphosphate <=> Uracil + 5-Phospho-alpha-D-ribose 1-diphosphate (R00966, EC 2.4.2.9). Catalysed by uracil phosphoribosyltransferase: upp (RGE_32780), upp (RGE_45450); pyrimidine operon attenuation protein / uracil phosphoribosyltransferase: pyrR (RGE_42010).
* UMP => Uridine. UMP + H2O <=> Uridine + Orthophosphate (R00963, EC 3.1.3.5). Catalysed by 5'-nucleotidase: RGE_07790, RGE_45750; 5'/3'-nucleotidase: surE; 5'-nucleotidase / UDP-sugar diphosphatase: RGE_05350.
* CMP => Cytidine. CMP + H2O <=> Cytidine + Orthophosphate (R00511, EC 3.1.3.5). Catalysed by 5'-nucleotidase: RGE_07790, RGE_45750; 5'/3'-nucleotidase: surE; 5'-nucleotidase / UDP-sugar diphosphatase: RGE_05350.
* Cytidine => Uridine. Cytidine + H2O <=> Uridine + Ammonia (R01878, EC 3.5.4.5). Catalysed by cytidine deaminase: RGE_11860, cdd (RGE_45570).
* dUMP => dUDP. ATP + dUMP <=> ADP + dUDP (R02098, EC 2.7.4.9). Catalysed by dTMP kinase: tmk.
* dUMP => Deoxyuridine. dUMP + H2O <=> Deoxyuridine + Orthophosphate (R02102, EC 3.1.3.5, 3.1.3.89). Catalysed by 5'-nucleotidase: RGE_07790, RGE_45750; 5'/3'-nucleotidase: surE; 5'-nucleotidase: RGE_20350; 5'-nucleotidase / UDP-sugar diphosphatase: RGE_05350.
* dCMP => Deoxycytidine. dCMP + H2O <=> Deoxycytidine + Orthophosphate (R01664, EC 3.1.3.5, 3.1.3.89). Catalysed by 5'-nucleotidase: RGE_07790, RGE_45750; 5'/3'-nucleotidase: surE; 5'-nucleotidase: RGE_20350; 5'-nucleotidase / UDP-sugar diphosphatase: RGE_05350.
* Deoxycytidine => Deoxyuridine. Deoxycytidine + H2O <=> Deoxyuridine + Ammonia (R02485, EC 3.5.4.5). Catalysed by cytidine deaminase: RGE_11860, cdd.
* dCTP => dUTP. dCTP + H2O <=> dUTP + Ammonia (R02325, EC 3.5.4.13). Catalysed by dCTP deaminase: dcd (RGE_36560).
* dTMP => Thymidine. dTMP + H2O <=> Thymidine + Orthophosphate (R01569, EC 3.1.3.5, 3.1.3.89). Catalysed by 5'-nucleotidase: RGE_07790, RGE_45750; 5'/3'-nucleotidase: surE; 5'-nucleotidase: RGE_20350; 5'-nucleotidase / UDP-sugar diphosphatase: RGE_05350.
* Thymidine <=> Thymine. Thymidine + Orthophosphate <=> Thymine + 2-Deoxy-D-ribose 1-phosphate (R01570, EC 2.4.2.4). Catalysed by thymidine phosphorylase: deoA (RGE_41970), deoA (RGE_45760).
* dTTP => dTMP. dTTP + H2O <=> dTMP + Diphosphate (R11323, EC 3.6.1.-). Catalysed by nucleoside triphosphate pyrophosphatase: RGE_38480.
* Adenosine <=> AMP. ATP + Adenosine <=> ADP + AMP (R00185, EC 2.7.1.20). Catalysed by adenosine kinase: RGE_42290.
* Adenosine <=> Adenine. Adenosine + Orthophosphate <=> Adenine + alpha-D-Ribose 1-phosphate (R01561, EC 2.4.2.1). Catalysed by purine-nucleoside phosphorylase: punA; purine-nucleoside/S-methyl-5'-thioadenosine phosphorylase / adenosine deaminase: RGE_23730.
* Xanthosine 5'-phosphate => Xanthosine. Xanthosine 5'-phosphate + H2O <=> Xanthosine + Orthophosphate (R02719, EC 3.1.3.5). Catalysed by 5'-nucleotidase: RGE_07790, RGE_45750; 5'/3'-nucleotidase: surE; 5'-nucleotidase / UDP-sugar diphosphatase: RGE_05350.
* Xanthosine <=> Xanthine. Xanthosine + Orthophosphate <=> Xanthine + alpha-D-Ribose 1-phosphate (R02297, EC 2.4.2.1). Catalysed by purine-nucleoside phosphorylase: punA.
* ATP => dATP. ATP + Formate <=> dATP + CO2 + H2O (R11634, EC 1.1.98.6). Catalysed by ribonucleoside-triphosphate reductase (formate): nrdD (RGE_03830).
* GTP => dGTP. GTP + Formate <=> dGTP + CO2 + H2O (R11633, EC 1.1.98.6). Catalysed by ribonucleoside-triphosphate reductase (formate): nrdD.
* UTP => UMP. UTP + H2O <=> UMP + Diphosphate (R00662, EC 3.6.1.-). Catalysed by nucleoside triphosphate pyrophosphatase: RGE_38480; UTP pyrophosphatase: RGE_38390.
* UTP => dUTP. UTP + Formate <=> dUTP + CO2 + H2O (R11635, EC 1.1.98.6). Catalysed by ribonucleoside-triphosphate reductase (formate): nrdD.
* CTP => CMP. CTP + H2O <=> CMP + Diphosphate (R00515, EC 3.6.1.-). Catalysed by nucleoside triphosphate pyrophosphatase: RGE_38480.
* CTP => dCTP. CTP + Formate <=> dCTP + CO2 + H2O (R11636, EC 1.1.98.6). Catalysed by ribonucleoside-triphosphate reductase (formate): nrdD.
* XTP => Xanthosine 5'-phosphate. XTP + H2O <=> Xanthosine 5'-phosphate + Diphosphate (R02720, EC 3.6.1.66). Catalysed by XTP/dITP diphosphohydrolase: RGE_35470.
* dIDP <=> dITP. ATP + dIDP <=> ADP + dITP (R03530, EC 2.7.4.6). Catalysed by nucleoside-diphosphate kinase: ndk.
* dITP => 2'-Deoxyinosine 5'-phosphate. dITP + H2O <=> 2'-Deoxyinosine 5'-phosphate + Diphosphate (R03531, EC 3.6.1.66). Catalysed by XTP/dITP diphosphohydrolase: RGE_35470.
* 2'-Deoxyinosine 5'-phosphate => Deoxyinosine. 2'-Deoxyinosine 5'-phosphate + H2O <=> Deoxyinosine + Orthophosphate (R12958, EC 3.1.3.5, 3.1.3.89). Catalysed by 5'-nucleotidase: RGE_07790, RGE_45750; 5'/3'-nucleotidase: surE; 5'-nucleotidase: RGE_20350; 5'-nucleotidase / UDP-sugar diphosphatase: RGE_05350.
* Deoxyinosine <=> Hypoxanthine. Deoxyinosine + Orthophosphate <=> Hypoxanthine + 2-Deoxy-D-ribose 1-phosphate (R02748, EC 2.4.2.1). Catalysed by purine-nucleoside phosphorylase: punA.
* IDP <=> ITP. ATP + IDP <=> ADP + ITP (R00722, EC 2.7.4.6). Catalysed by nucleoside-diphosphate kinase: ndk.
* dAMP <=> dADP. ATP + dAMP <=> ADP + dADP (R01547, EC 2.7.4.3). Catalysed by adenylate kinase: adk.
* dAMP => Deoxyadenosine. dAMP + H2O <=> Deoxyadenosine + Orthophosphate (R02088, EC 3.1.3.5, 3.1.3.89). Catalysed by 5'-nucleotidase: RGE_07790, RGE_45750; 5'/3'-nucleotidase: surE; 5'-nucleotidase: RGE_20350; 5'-nucleotidase / UDP-sugar diphosphatase: RGE_05350.
* Deoxyadenosine => Deoxyinosine. Deoxyadenosine + H2O <=> Deoxyinosine + Ammonia (R02556, EC 3.5.4.4). Catalysed by adenosine deaminase: add.
* Deoxyadenosine <=> Adenine. Deoxyadenosine + Orthophosphate <=> Adenine + 2-Deoxy-D-ribose 1-phosphate (R02557, EC 2.4.2.1). Catalysed by purine-nucleoside phosphorylase: punA.

Name of this pathway: Nucleotide metabolism - Rubrivivax gelatinosus
KEGG pathway rge01232
Class: Pathway map

## Modules complete in this genome
* Adenine ribonucleotide biosynthesis, IMP => ADP,ATP (M00049)
* Guanine ribonucleotide biosynthesis, IMP => GDP,GTP (M00050)
* Pyrimidine ribonucleotide biosynthesis, UMP => UDP/UTP,CDP/CTP (M00052)
* Deoxyribonucleotide biosynthesis, ADP/GDP/CDP/UDP => dATP/dGTP/dCTP/dUTP (M00053)
* Pyrimidine deoxyribonucleotide biosynthesis, UDP => dTTP (M00938)
* Guanine ribonucleotide degradation, GMP => Urate (M00959)
* Adenine ribonucleotide degradation, AMP => Urate (M00958)
